Carotenoid biosynthesis in Haloterrigena turkmenica (strain ATCC 51198 / DSM 5511 / NCIMB 13204 / VKM B-1734)
Subsystem of Path2Models BMID000000140444, a genome-scale metabolic model of Haloterrigena turkmenica (strain ATCC 51198 / DSM 5511 / NCIMB 13204 / VKM B-1734). It holds 8 reactions and 6 genes.
The model assigns no subsystems; reactions are grouped by the KEGG pathway of their KEGG reaction, so a group may be only a fragment of its pathway. Arrows are two-way because the pipeline did not curate directions.

- 2 Geranylgeranyl diphosphate <-> diphosphate(3-) + (1R,2R,3R)-prephytoene diphosphate in the intracellular. Geranylgeranyl-diphosphate:geranylgeranyl-diphosphate geranylgeranyltransferase (EC 2.5.1.32, 2.5.1.99), encoded by HTUR_RS13325 or MetaCyc_GH7B_2751_MONOMER. KEGG R02065.
- diphosphate(3-) + 15-cis-phytoene <-> (1R,2R,3R)-prephytoene diphosphate in the intracellular. prephytoene diphosphate:geranylgeranyl-diphosphate geranylgeranyltransferase (EC 2.5.1.32), encoded by HTUR_RS13325 or MetaCyc_GH7B_1199_MONOMER or MetaCyc_GH7B_2751_MONOMER. KEGG R04218.
- diphosphate(3-) + all-trans-phytoene <-> (1R,2R,3R)-prephytoene diphosphate in the intracellular. prephytoene diphosphate:geranylgeranyl-diphosphate geranylgeranyltransferase (EC 2.5.1.32, 2.5.1.99), encoded by HTUR_RS13325 or MetaCyc_GH7B_1199_MONOMER. KEGG R07270.
- 2 Farnesyl diphosphate <-> diphosphate(3-) + presqualene diphosphate in the intracellular. farnesyl-diphosphate:farnesyl-diphosphate farnesyltransferase (EC 2.5.1.-, 2.5.1.103, 2.5.1.21, 2.5.1.96), encoded by HTUR_RS05805 or MetaCyc_GH7B_1199_MONOMER. KEGG R00702.
- 15-cis-phytoene + an oxidized electron acceptor <-> all-trans-phytofluene + AH2 in the intracellular. 15-cis-phytoene:acceptor oxidoreductase (EC 1.3.99.-, 1.3.99.28, 1.3.99.29, 1.3.99.30, 1.3.99.31), encoded by crtID or MetaCyc_GH7B_2756_MONOMER. KEGG R09692.
- all-trans-zeta-carotene + AH2 <-> all-trans-phytofluene + an oxidized electron acceptor in the intracellular. 15-cis-phytoene:acceptor oxidoreductase (EC 1.3.5.5, 1.3.99.-, 1.3.99.28, 1.3.99.29, 1.3.99.30, 1.3.99.31), encoded by crtID. KEGG R04787.
- 2 H2O + lycopene + an oxidized electron acceptor <-> AH2 + dioxygen + neurosporene in the intracellular. Neurosporene, hydrogen-donor:oxygen oxidoreductase (EC 1.3.5.6, 1.3.99.26, 1.3.99.30, 1.3.99.31), encoded by crtID. KEGG R04800.
- 2 H2O + an oxidized electron acceptor + neurosporene <-> all-trans-zeta-carotene + AH2 + dioxygen in the intracellular. zeta-Carotene, hydrogen-donor:oxygen oxidoreductase (EC 1.3.5.6, 1.3.99.26, 1.3.99.28, 1.3.99.30, 1.3.99.31), encoded by crtID. KEGG R04798.

Genes: HTUR_RS13325, MetaCyc_GH7B_1199_MONOMER, MetaCyc_GH7B_2751_MONOMER, crtID, MetaCyc_GH7B_2756_MONOMER, HTUR_RS05805